# Biosynthesis of cofactors - Lactuca sativa (garden lettuce) (part 1 of 2)
KEGG pathway lsv01240
Organism: Lactuca sativa (garden lettuce) (Eukaryotes > Plants > Eudicots > Daisy family)
Projected from a reference pathway through KEGG orthologs, so not all of it need apply to this organism.
Class: Pathway map

Heme biosynthesis, plants and bacteria, glutamate => heme (module M00121, complete in this genome):
1) L-Glutamate => L-Glutamyl-tRNA(Glu). tRNA(Glu) + L-Glutamate + ATP <=> L-Glutamyl-tRNA(Glu) + Diphosphate + AMP (R05578, EC 6.1.1.17). Catalysed by glutamyl-tRNA synthetase: ERS (111896213), LOC111914004 (111914004), LOC111916830 (111916830), LOC111920226 (111920226).
2) L-Glutamyl-tRNA(Glu) => (S)-4-Amino-5-oxopentanoate. L-Glutamyl-tRNA(Glu) + NADPH + H+ <=> (S)-4-Amino-5-oxopentanoate + tRNA(Glu) + NADP+ (R04109, EC 1.2.1.70). Catalysed by glutamyl-tRNA reductase: LOC111877439 (111877439), LOC111892988 (111892988), LOC111913285 (111913285).
3) (S)-4-Amino-5-oxopentanoate => 5-Aminolevulinate. 5-Aminolevulinate <=> (S)-4-Amino-5-oxopentanoate (R02272, EC 5.4.3.8). Catalysed by glutamate-1-semialdehyde 2,1-aminomutase: 111920177.
4) 5-Aminolevulinate => Porphobilinogen. 2 5-Aminolevulinate <=> Porphobilinogen + 2 H2O (R00036, EC 4.2.1.24). Catalysed by porphobilinogen synthase: HEMB1 (111890402).
5) Porphobilinogen => Hydroxymethylbilane. 4 Porphobilinogen + H2O <=> Hydroxymethylbilane + 4 Ammonia (R00084, EC 2.5.1.61). Catalysed by hydroxymethylbilane synthase: HEMC (111893827).
6) Hydroxymethylbilane => Uroporphyrinogen III. Hydroxymethylbilane <=> Uroporphyrinogen III + H2O (R03165, EC 4.2.1.75). Catalysed by uroporphyrinogen-III synthase: LOC111876215 (111876215), LOC111885879 (111885879).
7) Uroporphyrinogen III => Coproporphyrinogen III. Uroporphyrinogen III <=> Coproporphyrinogen III + 4 CO2 (R03197, EC 4.1.1.37). Catalysed by uroporphyrinogen decarboxylase: HEME2 (111883992), HEME1 (111921209).
8) Coproporphyrinogen III => Protoporphyrinogen IX. Coproporphyrinogen III + Oxygen <=> Protoporphyrinogen IX + 2 CO2 + 2 H2O (R03220, EC 1.3.3.3). Catalysed by coproporphyrinogen III oxidase: 111906654.
9) Protoporphyrinogen IX => Protoporphyrin. Protoporphyrinogen IX + 3 Oxygen <=> Protoporphyrin + 3 Hydrogen peroxide (R03222, EC 1.3.3.4). Catalysed by protoporphyrinogen/coproporphyrinogen III oxidase: 111908769, HEMG2 (111921529).
10) Protoporphyrin => Heme. Protoporphyrin + Fe2+ <=> Heme + 2 H+ (R00310, EC 4.98.1.1). Catalysed by protoporphyrin/coproporphyrin ferrochelatase: 111882445, 111886658, 111894117.

Phylloquinone biosynthesis, chorismate (+ phytyl-PP) => phylloquinol (module M00932, complete in this genome):
1) Chorismate <=> Isochorismate (R01717, EC 5.4.4.2). Catalysed by menaquinone-specific isochorismate synthase: LOC111917272 (111917272); isochorismate synthase / 2-succinyl-5-enolpyruvyl-6-hydroxy-3-cyclohexene-1-carboxylate synthase / 2-succinyl-6-hydroxy-2,4-cyclohexadiene-1-carboxylate synthase / o-succinylbenzoate synthase: PHYLLO (111896435).
2) Isochorismate => 2-Succinyl-5-enolpyruvyl-6-hydroxy-3-cyclohexene-1-carboxylate. Isochorismate + 2-Oxoglutarate <=> 2-Succinyl-5-enolpyruvyl-6-hydroxy-3-cyclohexene-1-carboxylate + CO2 (R08165, EC 2.2.1.9). Catalysed by isochorismate synthase / 2-succinyl-5-enolpyruvyl-6-hydroxy-3-cyclohexene-1-carboxylate synthase / 2-succinyl-6-hydroxy-2,4-cyclohexadiene-1-carboxylate synthase / o-succinylbenzoate synthase: PHYLLO.
3) 2-Succinyl-5-enolpyruvyl-6-hydroxy-3-cyclohexene-1-carboxylate => (1R,6R)-6-Hydroxy-2-succinylcyclohexa-2,4-diene-1-carboxylate. 2-Succinyl-5-enolpyruvyl-6-hydroxy-3-cyclohexene-1-carboxylate <=> (1R,6R)-6-Hydroxy-2-succinylcyclohexa-2,4-diene-1-carboxylate + Pyruvate (R08166, EC 4.2.99.20). Catalysed by isochorismate synthase / 2-succinyl-5-enolpyruvyl-6-hydroxy-3-cyclohexene-1-carboxylate synthase / 2-succinyl-6-hydroxy-2,4-cyclohexadiene-1-carboxylate synthase / o-succinylbenzoate synthase: PHYLLO.
4) (1R,6R)-6-Hydroxy-2-succinylcyclohexa-2,4-diene-1-carboxylate => 2-Succinylbenzoate. 2-Succinylbenzoate + H2O <=> (1R,6R)-6-Hydroxy-2-succinylcyclohexa-2,4-diene-1-carboxylate (R04031, EC 4.2.1.113). Catalysed by isochorismate synthase / 2-succinyl-5-enolpyruvyl-6-hydroxy-3-cyclohexene-1-carboxylate synthase / 2-succinyl-6-hydroxy-2,4-cyclohexadiene-1-carboxylate synthase / o-succinylbenzoate synthase: PHYLLO.
5) 2-Succinylbenzoate => 2-Succinylbenzoyl-CoA. ATP + 2-Succinylbenzoate + CoA <=> AMP + Diphosphate + 2-Succinylbenzoyl-CoA (R04030, EC 6.2.1.26). Catalysed by o-succinylbenzoate---CoA ligase: AAE14 (111880685).
6) 2-Succinylbenzoyl-CoA => 1,4-Dihydroxy-2-naphthoyl-CoA. 2-Succinylbenzoyl-CoA <=> 1,4-Dihydroxy-2-naphthoyl-CoA + H2O (R07263, EC 4.1.3.36). Catalysed by naphthoate synthase: ECHID (111889224).
7) 1,4-Dihydroxy-2-naphthoyl-CoA => 1,4-Dihydroxy-2-naphthoate. 1,4-Dihydroxy-2-naphthoyl-CoA + H2O <=> 1,4-Dihydroxy-2-naphthoate + CoA (R07262, EC 3.1.2.28). Catalysed by 1,4-dihydroxy-2-naphthoyl-CoA hydrolase: LOC111877797 (111877797), DHNAT1 (111877815), LOC111877816 (111877816).
8) 1,4-Dihydroxy-2-naphthoate => 2-Carboxy-1,4-naphthoquinone. Reaction R12254. No gene is listed for this step.
9) 2-Carboxy-1,4-naphthoquinone + Phytyl diphosphate => 2-Phytyl-1,4-naphthoquinone. Phytyl diphosphate + 2-Carboxy-1,4-naphthoquinone <=> 2-Phytyl-1,4-naphthoquinone + Diphosphate + CO2 (R12255, EC 2.5.1.130). Catalysed by 2-carboxy-1,4-naphthoquinone phytyltransferase: ABC4 (111913253).
10) 2-Phytyl-1,4-naphthoquinone => Demethylphylloquinol. 2-Phytyl-1,4-naphthoquinone + NADPH + H+ <=> Demethylphylloquinol + NADP+ (R11061, EC 1.6.5.12). Catalysed by demethylphylloquinone reductase: NDC1 (111879295).
11) Demethylphylloquinol => Phylloquinol. Demethylphylloquinol + S-Adenosyl-L-methionine <=> Phylloquinol + S-Adenosyl-L-homocysteine (R04994, EC 2.1.1.329). Catalysed by demethylphylloquinol methyltransferase: MENG (111902019).

Riboflavin biosynthesis, plants and bacteria, GTP => riboflavin/FMN/FAD (module M00125, complete in this genome):
1) GTP => 2,5-Diamino-6-(5-phospho-D-ribosylamino)pyrimidin-4(3H)-one. GTP + 4 H2O <=> Formate + 2,5-Diamino-6-(5-phospho-D-ribosylamino)pyrimidin-4(3H)-one + 2 Orthophosphate (R00425, EC 3.5.4.25). Catalysed by 3,4-dihydroxy 2-butanone 4-phosphate synthase / GTP cyclohydrolase II: LOC111899039 (111899039), LOC111899090 (111899090), LOC111899092 (111899092), LOC111913254 (111913254), RIBA3 (111921056).
2) 2,5-Diamino-6-(5-phospho-D-ribosylamino)pyrimidin-4(3H)-one => 5-Amino-6-(5'-phosphoribosylamino)uracil. 2,5-Diamino-6-(5-phospho-D-ribosylamino)pyrimidin-4(3H)-one + H2O <=> 5-Amino-6-(5'-phosphoribosylamino)uracil + Ammonia (R03459, EC 3.5.4.26). Catalysed by diaminohydroxyphosphoribosylaminopyrimidine deaminase / 5-amino-6-(5-phosphoribosylamino)uracil reductase: 111878507, 111885757, 111917210.
3) 5-Amino-6-(5'-phosphoribosylamino)uracil => 5-Amino-6-(5'-phospho-D-ribitylamino)uracil. 5-Amino-6-(5'-phospho-D-ribitylamino)uracil + NADP+ <=> 5-Amino-6-(5'-phosphoribosylamino)uracil + NADPH + H+ (R03458, EC 1.1.1.193). Catalysed by diaminohydroxyphosphoribosylaminopyrimidine deaminase / 5-amino-6-(5-phosphoribosylamino)uracil reductase: 111878507, 111885757, 111917210.
4) 5-Amino-6-(5'-phospho-D-ribitylamino)uracil => 5-Amino-6-(1-D-ribitylamino)uracil. 5-Amino-6-(5'-phospho-D-ribitylamino)uracil + H2O <=> 5-Amino-6-(1-D-ribitylamino)uracil + Orthophosphate (R07280, EC 3.1.3.104). Catalysed by FMN hydrolase / 5-amino-6-(5-phospho-D-ribitylamino)uracil phosphatase: FHY1 (111877231); 5-amino-6-(5-phospho-D-ribitylamino)uracil phosphatase: 111900381, 111920836.
5) New starting compound: D-Ribulose 5-phosphate => L-3,4-Dihydroxybutan-2-one 4-phosphate. D-Ribulose 5-phosphate <=> L-3,4-Dihydroxybutan-2-one 4-phosphate + Formate (R07281, EC 4.1.99.12). Catalysed by 3,4-dihydroxy 2-butanone 4-phosphate synthase / GTP cyclohydrolase II: LOC111899039, LOC111899090, LOC111899092, LOC111913254, RIBA3.
6) 5-Amino-6-(1-D-ribitylamino)uracil + L-3,4-Dihydroxybutan-2-one 4-phosphate => 6,7-Dimethyl-8-(D-ribityl)lumazine. 5-Amino-6-(1-D-ribitylamino)uracil + L-3,4-Dihydroxybutan-2-one 4-phosphate <=> 6,7-Dimethyl-8-(D-ribityl)lumazine + 2 H2O + Orthophosphate (R04457, EC 2.5.1.78). Catalysed by 6,7-dimethyl-8-ribityllumazine synthase: COS1 (111884812), 111884816.
7) 6,7-Dimethyl-8-(D-ribityl)lumazine => Riboflavin. 2 6,7-Dimethyl-8-(D-ribityl)lumazine <=> Riboflavin + 5-Amino-6-(1-D-ribitylamino)uracil (R00066, EC 2.5.1.9). Catalysed by riboflavin synthase: LOC111899651 (111899651), LOC111914459 (111914459).
8) Riboflavin => FMN. ATP + Riboflavin <=> ADP + FMN (R00549, EC 2.7.1.26). Catalysed by riboflavin kinase / FMN hydrolase: FMN/FHY (111906765), LOC111911308 (111911308).
9) FMN => FAD. ATP + FMN <=> Diphosphate + FAD (R00161, EC 2.7.7.2). Catalysed by FAD synthetase: 111888138.

Ascorbate biosynthesis, plants, fructose-6P => ascorbate (module M00114, complete in this genome):
1) D-Fructose 6-phosphate => D-Mannose 6-phosphate. D-Mannose 6-phosphate <=> D-Fructose 6-phosphate (R00772, EC 5.3.1.8). Catalysed by mannose-6-phosphate isomerase: 111917912, DIN9 (111919613).
2) D-Mannose 6-phosphate <=> D-Mannose 1-phosphate (R01818, EC 5.4.2.8). Catalysed by phosphomannomutase: PMM (111912888).
3) D-Mannose 1-phosphate => GDP-mannose. GTP + D-Mannose 1-phosphate <=> Diphosphate + GDP-mannose (R00885, EC 2.7.7.13). Catalysed by mannose-1-phosphate guanylyltransferase: 111877931, 111891730, 111912289, 111912425.
4) GDP-mannose <=> GDP-L-galactose (R00889, EC 5.1.3.18). Catalysed by GDP-D-mannose 3', 5'-epimerase: GME (111916487).
5) GDP-L-galactose => beta-L-Galactose 1-phosphate. GDP-L-galactose + D-Mannose 1-phosphate <=> beta-L-Galactose 1-phosphate + GDP-mannose (R07678, EC 2.7.7.69). Catalysed by GDP-L-galactose phosphorylase: VTC5 (111899617), 111907963.
6) beta-L-Galactose 1-phosphate => L-Galactose. beta-L-Galactose 1-phosphate + H2O <=> L-Galactose + Orthophosphate (R07674, EC 3.1.3.93). Catalysed by inositol-phosphate phosphatase / L-galactose 1-phosphate phosphatase: VTC4 (111875888).
7) L-Galactose => L-Galactono-1,4-lactone. L-Galactose + NAD+ <=> L-Galactono-1,4-lactone + NADH + H+ (R07675, EC 1.1.1.316). Catalysed by L-galactose dehydrogenase: LOC111881024 (111881024).
8) L-Galactono-1,4-lactone => Ascorbate. L-Galactono-1,4-lactone + 2 Ferricytochrome c <=> Ascorbate + 2 Ferrocytochrome c + 2 H+ (R00640, EC 1.3.2.3). Catalysed by L-galactono-1,4-lactone dehydrogenase: GLDH (111904091).

Tetrahydrofolate biosynthesis, GTP => THF (module M00126, complete in this genome):
1) GTP => Formamidopyrimidine nucleoside triphosphate. GTP + H2O <=> Formamidopyrimidine nucleoside triphosphate (R00428, EC 3.5.4.16). Catalysed by GTP cyclohydrolase IA: 111885591, 111903535.
2) Formamidopyrimidine nucleoside triphosphate => 2,5-Diaminopyrimidine nucleoside triphosphate. Formamidopyrimidine nucleoside triphosphate + H2O <=> 2,5-Diaminopyrimidine nucleoside triphosphate + Formate (R05046, EC 3.5.4.16). Catalysed by GTP cyclohydrolase IA: 111885591, 111903535.
3) 2,5-Diaminopyrimidine nucleoside triphosphate <=> 2,5-Diamino-6-(5'-triphosphoryl-3',4'-trihydroxy-2'-oxopentyl)-amino-4-oxopyrimidine (R05048, EC 3.5.4.16). Catalysed by GTP cyclohydrolase IA: 111885591, 111903535.
4) 2,5-Diamino-6-(5'-triphosphoryl-3',4'-trihydroxy-2'-oxopentyl)-amino-4-oxopyrimidine => 7,8-Dihydroneopterin 3'-triphosphate. 7,8-Dihydroneopterin 3'-triphosphate + H2O <=> 2,5-Diamino-6-(5'-triphosphoryl-3',4'-trihydroxy-2'-oxopentyl)-amino-4-oxopyrimidine (R04639, EC 3.5.4.16). Catalysed by GTP cyclohydrolase IA: 111885591, 111903535.
5) 7,8-Dihydroneopterin 3'-triphosphate => Dihydroneopterin phosphate. Reaction R04638. No gene is listed for this step.
6) Dihydroneopterin phosphate => 7,8-Dihydroneopterin. Reaction R04621. No gene is listed for this step.
Alternative to steps 5-6: 7,8-Dihydroneopterin 3'-triphosphate => 7,8-Dihydroneopterin. 7,8-Dihydroneopterin 3'-triphosphate + 3 H2O <=> 7,8-Dihydroneopterin + 3 Orthophosphate (R04620, EC 3.1.3.1). Catalysed by alkaline phosphatase D: LOC111878948 (111878948).
7) 7,8-Dihydroneopterin => 6-(Hydroxymethyl)-7,8-dihydropterin. 7,8-Dihydroneopterin <=> Glycolaldehyde + 6-(Hydroxymethyl)-7,8-dihydropterin (R03504, EC 4.1.2.25). Catalysed by 7,8-dihydroneopterin aldolase/epimerase/oxygenase: LOC111909340 (111909340).
8) 6-(Hydroxymethyl)-7,8-dihydropterin => 6-Hydroxymethyl-7,8-dihydropterin diphosphate. ATP + 6-(Hydroxymethyl)-7,8-dihydropterin <=> AMP + 6-Hydroxymethyl-7,8-dihydropterin diphosphate (R03503, EC 2.7.6.3). Catalysed by 2-amino-4-hydroxy-6-hydroxymethyldihydropteridine diphosphokinase / dihydropteroate synthase: 111879046.
9) From the product of step 7: 6-(Hydroxymethyl)-7,8-dihydropterin => Dihydropteroate. 6-(Hydroxymethyl)-7,8-dihydropterin + 4-Aminobenzoate <=> Dihydropteroate + H2O (R03066, EC 2.5.1.15). Catalysed by 2-amino-4-hydroxy-6-hydroxymethyldihydropteridine diphosphokinase / dihydropteroate synthase: 111879046.
10) From the product of step 8: 6-Hydroxymethyl-7,8-dihydropterin diphosphate => Dihydropteroate. 6-Hydroxymethyl-7,8-dihydropterin diphosphate + 4-Aminobenzoate <=> Diphosphate + Dihydropteroate (R03067, EC 2.5.1.15). Catalysed by 2-amino-4-hydroxy-6-hydroxymethyldihydropteridine diphosphokinase / dihydropteroate synthase: 111879046.
11) Dihydropteroate => Dihydrofolate. ATP + Dihydropteroate + L-Glutamate <=> ADP + Orthophosphate + Dihydrofolate (R02237, EC 6.3.2.12, 6.3.2.17). Catalysed by folylpolyglutamate synthase: DFC (111879383), 111912429, 111919750; dihydrofolate synthase: GLA1 (111888854).
12) Dihydrofolate <=> Tetrahydrofolate. Tetrahydrofolate + NAD+ <=> Dihydrofolate + NADH + H+ (R00936, EC 1.5.1.3). Catalysed by dihydrofolate reductase / thymidylate synthase: LOC111908602 (111908602), LOC111918249 (111918249). Alternatively: Tetrahydrofolate + NADP+ <=> Dihydrofolate + NADPH + H+ (R00939, EC 1.5.1.3). Catalysed by dihydrofolate reductase / thymidylate synthase: LOC111908602, LOC111918249.

Tocopherol/tocotorienol biosynthesis, homogentisate + phytyl/geranylgeranyl-PP => tocopherol/tocotorienol (module M00112, complete in this genome):
1) Phytyl diphosphate + Homogentisate => 2-Methyl-6-phytylquinol. Phytyl diphosphate + Homogentisate <=> 2-Methyl-6-phytylquinol + Diphosphate + CO2 (R07500, EC 2.5.1.115). Catalysed by homogentisate phytyltransferase / homogentisate geranylgeranyltransferase: 111897952, 111906151, 111906153, 111906157, HPT1 (111913868), 111914015, 111917917.
2) 2-Methyl-6-phytylquinol => 2,3-Dimethyl-5-phytylquinol. 2-Methyl-6-phytylquinol + S-Adenosyl-L-methionine <=> 2,3-Dimethyl-5-phytylquinol + S-Adenosyl-L-homocysteine (R07501, EC 2.1.1.295). Catalysed by MPBQ/MSBQ methyltransferase: 111882798, 111882799, 111890210, 111897498.
3) 2,3-Dimethyl-5-phytylquinol <=> gamma-Tocopherol (R07502, EC 5.5.1.24). Catalysed by tocopherol cyclase: VTE1 (111907085).
4) gamma-Tocopherol => alpha-Tocopherol. S-Adenosyl-L-methionine + gamma-Tocopherol <=> S-Adenosyl-L-homocysteine + alpha-Tocopherol (R07236, EC 2.1.1.95). Catalysed by tocopherol O-methyltransferase: 111900764, 111916272.
5) From the product of step 1: 2-Methyl-6-phytylquinol <=> delta-Tocopherol (R07503, EC 5.5.1.24). Catalysed by tocopherol cyclase: VTE1.
6) delta-Tocopherol => beta-Tocopherol. delta-Tocopherol + S-Adenosyl-L-methionine <=> beta-Tocopherol + S-Adenosyl-L-homocysteine (R07504, EC 2.1.1.95). Catalysed by tocopherol O-methyltransferase: 111900764, 111916272.
7) From the substrate of step 1: Geranylgeranyl diphosphate + Homogentisate => 6-Geranylgeranyl-2-methylbenzene-1,4-diol. Geranylgeranyl diphosphate + Homogentisate <=> Diphosphate + 6-Geranylgeranyl-2-methylbenzene-1,4-diol + CO2 (R10708, EC 2.5.1.116). Catalysed by homogentisate phytyltransferase / homogentisate geranylgeranyltransferase: 111897952, 111906151, 111906153, 111906157, HPT1, 111914015, 111917917.
8) 6-Geranylgeranyl-2-methylbenzene-1,4-diol => 6-Geranylgeranyl-2,3-dimethylbenzene-1,4-diol. S-Adenosyl-L-methionine + 6-Geranylgeranyl-2-methylbenzene-1,4-diol <=> S-Adenosyl-L-homocysteine + 6-Geranylgeranyl-2,3-dimethylbenzene-1,4-diol (R10710, EC 2.1.1.295). Catalysed by MPBQ/MSBQ methyltransferase: 111882798, 111882799, 111890210, 111897498.
9) 6-Geranylgeranyl-2,3-dimethylbenzene-1,4-diol => gamma-Tocotrienol. gamma-Tocotrienol <=> 6-Geranylgeranyl-2,3-dimethylbenzene-1,4-diol (R10624, EC 5.5.1.24). Catalysed by tocopherol cyclase: VTE1.
10) gamma-Tocotrienol => alpha-Tocotrienol. S-Adenosyl-L-methionine + gamma-Tocotrienol <=> S-Adenosyl-L-homocysteine + alpha-Tocotrienol (R10491, EC 2.1.1.95). Catalysed by tocopherol O-methyltransferase: 111900764, 111916272.
11) From the product of step 7: 6-Geranylgeranyl-2-methylbenzene-1,4-diol => delta-Tocotrienol. delta-Tocotrienol <=> 6-Geranylgeranyl-2-methylbenzene-1,4-diol (R10623, EC 5.5.1.24). Catalysed by tocopherol cyclase: VTE1.
12) delta-Tocotrienol => beta-Tocotrienol. S-Adenosyl-L-methionine + delta-Tocotrienol <=> S-Adenosyl-L-homocysteine + beta-Tocotrienol (R10492, EC 2.1.1.95). Catalysed by tocopherol O-methyltransferase: 111900764, 111916272.

Thiamine biosynthesis, plants, AIR (+ NAD+) => TMP/thiamine/TPP (module M00897, complete in this genome):
1) Glycine + NAD+ => ADP-5-ethyl-4-methylthiazole-2-carboxylate. NAD+ + Glycine + [Protein]-L-cysteine <=> ADP-5-ethyl-4-methylthiazole-2-carboxylate + Nicotinamide + [Protein]-dehydroalanine + 3 H2O (R10685, EC 2.4.2.60). Catalysed by cysteine-dependent adenosine diphosphate thiazole synthase: LOC111877285 (111877285), LOC111914386 (111914386).
2) ADP-5-ethyl-4-methylthiazole-2-carboxylate => 2-(2-Carboxy-4-methylthiazol-5-yl)ethyl phosphate. Reaction R10711. No gene is listed for this step.
3) New starting compound: Aminoimidazole ribotide => 4-Amino-2-methyl-5-(phosphooxymethyl)pyrimidine. Aminoimidazole ribotide + S-Adenosyl-L-methionine <=> 4-Amino-2-methyl-5-(phosphooxymethyl)pyrimidine + 5'-Deoxyadenosine + L-Methionine + Formate + CO (R03472, EC 4.1.99.17). Catalysed by phosphomethylpyrimidine synthase: THIC (111878345).
4) 4-Amino-2-methyl-5-(phosphooxymethyl)pyrimidine => 4-Amino-5-hydroxymethyl-2-methylpyrimidine diphosphate. ATP + 4-Amino-2-methyl-5-(phosphooxymethyl)pyrimidine <=> ADP + 4-Amino-5-hydroxymethyl-2-methylpyrimidine diphosphate (R04509, EC 2.7.4.7). Catalysed by hydroxymethylpyrimidine kinase / phosphomethylpyrimidine kinase / thiamine-phosphate diphosphorylase: TH1 (111913658).
5) 4-Amino-5-hydroxymethyl-2-methylpyrimidine diphosphate + 2-(2-Carboxy-4-methylthiazol-5-yl)ethyl phosphate => Thiamin monophosphate. 4-Amino-5-hydroxymethyl-2-methylpyrimidine diphosphate + 2-(2-Carboxy-4-methylthiazol-5-yl)ethyl phosphate <=> Thiamin monophosphate + Diphosphate + CO2 (R10712, EC 2.5.1.3). Catalysed by hydroxymethylpyrimidine kinase / phosphomethylpyrimidine kinase / thiamine-phosphate diphosphorylase: TH1.
6) Thiamin monophosphate => Thiamine. Thiamin monophosphate + H2O <=> Thiamine + Orthophosphate (R02135, EC 3.1.3.100). Catalysed by thiamine phosphate phosphatase / amino-HMP aminohydrolase: LOC111881191 (111881191), LOC111886473 (111886473).
7) Thiamine => Thiamin diphosphate. ATP + Thiamine <=> AMP + Thiamin diphosphate (R00619, EC 2.7.6.2). Catalysed by thiamine pyrophosphokinase: TPK1 (111920530).

Pyrimidine ribonucleotide biosynthesis, UMP => UDP/UTP,CDP/CTP (module M00052, complete in this genome):
1) UMP <=> UDP. ATP + UMP <=> ADP + UDP (R00158, EC 2.7.4.14, 2.7.4.22). Catalysed by uridylate kinase: 111882891; UMP-CMP kinase: LOC111898744 (111898744), LOC111910851 (111910851), LOC111921405 (111921405).
2) UDP <=> UTP. ATP + UDP <=> ADP + UTP (R00156, EC 2.7.4.6). Catalysed by nucleoside-diphosphate kinase: 111898774, NDPK1 (111921430), NDPK2 (111921513).
3) UTP => CTP. ATP + UTP + Ammonia <=> ADP + Orthophosphate + CTP (R00571, EC 6.3.4.2). Catalysed by CTP synthase: 111881984, 111902032, 111917501. Alternatively: ATP + UTP + L-Glutamine + H2O <=> ADP + Orthophosphate + CTP + L-Glutamate (R00573, EC 6.3.4.2). Catalysed by CTP synthase: 111881984, 111902032, 111917501.
4) CTP <=> CDP. ATP + CDP <=> ADP + CTP (R00570, EC 2.7.4.6). Catalysed by nucleoside-diphosphate kinase: 111898774, NDPK1, NDPK2.

NAD biosynthesis, aspartate => quinolinate => NAD (module M00115, complete in this genome):
1) L-Aspartate => Iminoaspartate. L-Aspartate + Oxygen <=> Iminoaspartate + Hydrogen peroxide (R00481, EC 1.4.3.16). Catalysed by L-aspartate oxidase: AO (111915465).
2) Iminoaspartate => Quinolinate. Quinolinate + 2 H2O + Orthophosphate <=> Iminoaspartate + Glycerone phosphate (R04292, EC 2.5.1.72). Catalysed by quinolinate synthase: QS (111907043).
3) Quinolinate => Nicotinate D-ribonucleotide. Nicotinate D-ribonucleotide + Diphosphate + CO2 <=> Quinolinate + 5-Phospho-alpha-D-ribose 1-diphosphate (R03348, EC 2.4.2.19). Catalysed by nicotinate-nucleotide pyrophosphorylase (carboxylating): QPT (111912581).
4) Nicotinate D-ribonucleotide => Deamino-NAD+. ATP + Nicotinate D-ribonucleotide <=> Diphosphate + Deamino-NAD+ (R03005, EC 2.7.7.1, 2.7.7.18). Catalysed by nicotinamide mononucleotide adenylyltransferase: LOC111888116 (111888116), LOC111919886 (111919886).
5) Deamino-NAD+ => NAD+. ATP + Deamino-NAD+ + L-Glutamine + H2O <=> AMP + Diphosphate + NAD+ + L-Glutamate (R00257, EC 6.3.5.1). Catalysed by NAD+ synthase (glutamine-hydrolysing): LOC111898750 (111898750).

Coenzyme A biosynthesis, pantothenate => CoA (module M00120, complete in this genome):
1) Pantothenate => D-4'-Phosphopantothenate. ATP + Pantothenate <=> ADP + D-4'-Phosphopantothenate (R03018, EC 2.7.1.33). Catalysed by type II pantothenate kinase: PANK1 (111909014).
2) D-4'-Phosphopantothenate => (R)-4'-Phosphopantothenoyl-L-cysteine. ATP + D-4'-Phosphopantothenate + L-Cysteine <=> AMP + Diphosphate + (R)-4'-Phosphopantothenoyl-L-cysteine (R04230, EC 6.3.2.51). Catalysed by phosphopantothenate---cysteine ligase (ATP): 111908051, 111920701.
3) (R)-4'-Phosphopantothenoyl-L-cysteine => Pantetheine 4'-phosphate. (R)-4'-Phosphopantothenoyl-L-cysteine <=> Pantetheine 4'-phosphate + CO2 (R03269, EC 4.1.1.36). Catalysed by phosphopantothenoylcysteine decarboxylase: LOC111880515 (111880515), LOC111881431 (111881431).
4) Pantetheine 4'-phosphate => Dephospho-CoA. ATP + Pantetheine 4'-phosphate <=> Diphosphate + Dephospho-CoA (R03035, EC 2.7.7.3). Catalysed by pantetheine-phosphate adenylyltransferase: LOC111897371 (111897371), COAD (111899166).
5) Dephospho-CoA => CoA. ATP + Dephospho-CoA <=> ADP + CoA (R00130, EC 2.7.1.24). Catalysed by dephospho-CoA kinase: ATCOAE (111896126).

Biotin biosynthesis, pimeloyl-ACP/CoA => biotin (module M00123, complete in this genome):
1) Pimeloyl-[acyl-carrier protein] => 8-Amino-7-oxononanoate. Pimeloyl-[acyl-carrier protein] + L-Alanine <=> 8-Amino-7-oxononanoate + Acyl-carrier protein + CO2 (R10124, EC 2.3.1.47). Catalysed by 8-amino-7-oxononanoate synthase: BIOF (111914845).
2) New starting compound: Pimeloyl-CoA => 8-Amino-7-oxononanoate. Pimeloyl-CoA + L-Alanine <=> 8-Amino-7-oxononanoate + CoA + CO2 (R03210, EC 2.3.1.47). Catalysed by 8-amino-7-oxononanoate synthase: BIOF.
3) 8-Amino-7-oxononanoate => 7,8-Diaminononanoate. S-Adenosyl-L-methionine + 8-Amino-7-oxononanoate <=> S-Adenosyl-4-methylthio-2-oxobutanoate + 7,8-Diaminononanoate (R03231, EC 2.6.1.62). Catalysed by bifunctional dethiobiotin synthetase / spermidine---8-amino-7-oxononanoate transaminase: BIO1 (111879506).
4) 7,8-Diaminononanoate => Dethiobiotin. ATP + 7,8-Diaminononanoate + CO2 <=> ADP + Orthophosphate + Dethiobiotin (R03182, EC 6.3.3.3). Catalysed by bifunctional dethiobiotin synthetase / spermidine---8-amino-7-oxononanoate transaminase: BIO1.
5) Dethiobiotin => Biotin. Dethiobiotin + Sulfur donor + 2 S-Adenosyl-L-methionine + 2 e- + 2 H+ <=> Biotin + 2 L-Methionine + 2 5'-Deoxyadenosine (R01078, EC 2.8.1.6). Catalysed by biotin synthase: BIO2 (111888027).

Molybdenum cofactor biosynthesis, GTP => molybdenum cofactor (module M00880, complete in this genome):
1) GTP => (8S)-3',8-Cyclo-7,8-dihydroguanosine 5'-triphosphate. GTP + S-Adenosyl-L-methionine + Reduced acceptor <=> (8S)-3',8-Cyclo-7,8-dihydroguanosine 5'-triphosphate + 5'-Deoxyadenosine + L-Methionine + Acceptor (R09394, EC 4.1.99.22). Catalysed by GTP 3',8-cyclase: CNX2 (111886749).
2) (8S)-3',8-Cyclo-7,8-dihydroguanosine 5'-triphosphate => Precursor Z. (8S)-3',8-Cyclo-7,8-dihydroguanosine 5'-triphosphate + H2O <=> Precursor Z + Diphosphate (R11372, EC 4.6.1.17). Catalysed by cyclic pyranopterin monophosphate synthase: CNX3 (111919683).
3) Precursor Z => Molybdopterin. Precursor Z + 2 Thiocarboxy-[sulfur-carrier protein] <=> Molybdopterin + 2 Sulfur-carrier protein (R09395, EC 2.8.1.12). Catalysed by molybdopterin synthase catalytic subunit: LOC111920671 (111920671).
4) Molybdopterin => Adenylated molybdopterin. ATP + Molybdopterin <=> Diphosphate + Adenylated molybdopterin (R09726, EC 2.7.7.75). Catalysed by gephyrin: B73 (111894256).
5) Adenylated molybdopterin => Molybdoenzyme molybdenum cofactor. Adenylated molybdopterin + Molybdate <=> Molybdoenzyme molybdenum cofactor + AMP + H2O (R09735, EC 2.10.1.1). Catalysed by gephyrin: B73.

Adenine ribonucleotide biosynthesis, IMP => ADP,ATP (module M00049, complete in this genome):
1) IMP => N6-(1,2-Dicarboxyethyl)-AMP. GTP + IMP + L-Aspartate <=> GDP + Orthophosphate + N6-(1,2-Dicarboxyethyl)-AMP (R01135, EC 6.3.4.4). Catalysed by adenylosuccinate synthase: ADSS (111878624), LOC111913940 (111913940).
2) N6-(1,2-Dicarboxyethyl)-AMP => AMP. N6-(1,2-Dicarboxyethyl)-AMP <=> Fumarate + AMP (R01083, EC 4.3.2.2). Catalysed by adenylosuccinate lyase: 111888550, 111901299.
3) AMP => ADP. ATP + AMP <=> 2 ADP (R00127, EC 2.7.4.3). Catalysed by adenylate kinase: 111877348, 111880532, 111881559, 111886602, 111893088, 111895276, AMK2 (111904157), 111916418, 111918325, 111921492; adenylate kinase: AAK6 (111903827).
4) ADP => ATP. ATP + NDP <=> ADP + Nucleoside triphosphate (R00331, EC 2.7.4.6). Catalysed by nucleoside-diphosphate kinase: 111898774, NDPK1, NDPK2.
